Pyridoxal phosphate (Vitamin B6) metabolism in Plasmodium falciparum 3D7
Subsystem of pfal_PDHapi_KO (Chenmengpin/computational-biology), a genome-scale metabolic model of Plasmodium falciparum 3D7. It holds 4 reactions and 2 genes.

1. Pyridoxal oxidase (PYDXO), EC 1.4.3.5
   H2O + O2 + Pyridoxamine ⇌ Hydrogenperoxide + Ammonium + Pyridoxal  (cytosol)

2. pyridoxaldehydrogenase (PYDXDH), EC 1.2.3.8
   H2O + O2 + Pyridoxal ⇌ 4-pyridoxicacid + Hydrogenperoxide  (cytosol)
   Genes: PF3D7_1364600 or PF3D7_1409100

3. 4-Pyridoxalsecretion (4PYRDX)
   4-pyridoxicacid [cytosol] + ATP [cytosol] + H2O [cytosol] ⇌ 4-pyridoxicacid [extracellular space] + ADP [cytosol] + H+ [cytosol] + Phosphate [cytosol]

4. Pyridoxine:NADP+4-oxidoreductase (PYDXOR), EC 1.1.1.65
   H+ + Nicotinamideadeninedinucleotidephosphate-reduced + Pyridoxal ⇌ Nicotinamideadeninedinucleotidephosphate + Pyridoxine  (cytosol)